tetrahydrofolate biosynthesis II in Phenylobacterium zucineum
Subsystem of Phenylobacterium-zucineum (paromita98/RECONSTRUCTION-OF-GENOME-SCALE-METABOLIC-MODEL), a genome-scale metabolic model of Phenylobacterium zucineum. It holds 4 reactions.

- ATP + L-Glutamate + 10-Formyltetrahydrofolate => H+ + ADP + Phosphate + 10-Formyl-THF-L-glutamate in the cytosol. 10-Formyltetrahydrofolate:L-glutamate ligase (ADP-forming) (EC 6.3.2.12), no gene assigned.
- ABEE + 6-hydroxymethyl dihydropterin => H2O + Dihydropteroate in the cytosol. 2-amino-4-hydroxy-6-hydroxymethyl-7,8-dihydropteridine:4-aminobenzoate 2-amino-4-hydroxydihydropteridine-6-methenyltransferase (EC 2.5.1.15), no gene assigned.
- ATP + L-Glutamate + Dihydropteroate => H+ + ADP + Phosphate + Dihydrofolate in the cytosol. 7,8-dihydropteroate:L-glutamate ligase (ADP-forming) (EC 6.3.2.12), no gene assigned.
- ABEE + 2-Amino-4-hydroxy-6-hydroxymethyl-7-8-dihydropteridinediphosphate => H+ + PPi + Dihydropteroate in the cytosol. 2-amino-4-hydroxy-6-hydroxymethyl-7,8-dihydropteridine-diphosphate:4-aminobenzoate 2-amino-4-hydroxydihydropteridine-6-methenyltransferase (EC 2.5.1.15), no gene assigned.